AGORA2 Staphylococcus aureus M1044: Inositol phosphate metabolism
Organism: Staphylococcus aureus M1044
3 reactions and 1 gene.

reaction | equation | compartment | EC | gene rule | PMID
MI1PP: Myo-Inositol 1-Phosphatase | Water + 1D-myo-inositol 1-phosphate(2-) → myo-inositol + hydrogenphosphate | cytosol | 3.1.3.25 | WUU_RS12645 | -
MI3PP: Myo-Inositol 3-Phosphatase | Water + 1D-myo-inositol 3-phosphate(2-) → myo-inositol + hydrogenphosphate | cytosol | 3.1.3.25 | WUU_RS12645 | -
MI4PP: Myo-Inositol 4-Phosphatase | Water + 1D-myo-inositol 4-phosphate(2-) → myo-inositol + hydrogenphosphate | cytosol | 3.1.3.25 | WUU_RS12645 | -